Aminosugar metabolism in Escherichia coli 97 0246
Subsystem of AGORA2 Escherichia coli 97 0246, a genome-scale metabolic model of Escherichia coli 97 0246, version 2.01. It holds 17 reactions and 30 genes.

- N-acetylneuraminate → N-acetyl-D-mannosamine + Pyruvate in the cytosol. N-Acetylneuraminate lyase (EC 4.1.3.3), encoded by (WP_000224714.1 or EC970246_RS12895) or (WP_000224714.1 or EC970246_RS12895). Rhea 23299; KEGG R01811; MetaNetX MNXR95296.
- N-acetyl-D-mannosamine + ATP → N-acetyl-D-mannosamine 6-phosphate(2-) + ADP + H+ in the cytosol. N-Acetyl-D-Mannosamine Kinase (EC 2.7.1.60), encoded by EC970246_RS12910 or WP_000209006.1. Rhea 25256; KEGG R02705; MetaNetX MNXR95805.
- N-acetyl-D-mannosamine 6-phosphate(2-) ⇌ N-acetyl-D-glucosamine 6-phosphate(2-) in the cytosol. N-acetylmannosamine 6-phosphate epimerase (EC 5.1.3.9), encoded by EC970246_RS12905 or WP_001365004.1. MetaNetX MNXR81674.
- N-acetyl-D-glucosamine 6-phosphate(2-) ⇌ N-Acetyl-D-glucosamine 1-phosphate in the cytosol. Phosphoacetylglucosamine Mutase (EC 5.4.2.3), encoded by WP_000816471.1 or EC970246_RS07225. MetaNetX MNXR95250.
- N-Acetyl-D-glucosamine 1-phosphate + H+ + UTP → Diphosphate + UDP-N-acetyl-alpha-D-glucosamine(2-) in the cytosol. UDP-N-Acetylglucosamine Diphosphorylase (EC 2.7.7.23), encoded by 869670.4.3663_5_4.peg. MetaNetX MNXR105033.
- UDP-N-acetyl-alpha-D-glucosamine(2-) ⇌ UDP-N-acetyl-D-mannosamine in the cytosol. UDP-N-acetylglucosamine 2-epimerase (EC 5.1.3.14), encoded by EC970246_RS09050 or WP_000866675.1. MetaNetX MNXR55976.
- H2O + 2 NAD+ + UDP-N-acetyl-D-mannosamine → 3 H+ + 2 NADH + UDP-N-acetyl-D-mannosaminouronate in the cytosol. UDP-N-acetyl-D-mannosamine oxidoreductase (EC 1.1.1.336), encoded by EC970246_RS09045 or WP_000006625.1. MetaNetX MNXR55975.
- H2O + UDP-N-acetyl-alpha-D-glucosamine(2-) ⇌ N-acetyl-D-mannosamine + H+ + UDP in the cytosol. UDP-N-acetyl-D-glucosamine 2-epimerase (Hydrolysis) (EC 3.2.1.183, 5.1.3.14, 5.1.3.7), encoded by EC970246_RS09050 or WP_000866675.1. KEGG R00414; MetaNetX MNXR105025.
- N-acetyl-D-mannosamine + phosphate ⇌ N-acetyl-D-mannosamine 6-phosphate(2-) + H2O in the cytosol. N-Acetyl-D-mannosamine 6-phosphate hydrolase, encoded by WP_001307855.1.
- UDP-N-acetyl-alpha-D-glucosamine(2-) ⇌ UDP-N-acetyl-D-galactosamine(2-) in the cytosol. UDP-N-Acetylglucosamine 4-Epimerase (EC 5.1.3.7), encoded by EC970246_RS00995 or (EC970246_RS00995 or WP_001265443.1 or EC970246_RS05405). MetaNetX MNXR55978.
- (R)-3-Hydroxytetradecanoyl-[acyl-carrier protein] + UDP-N-acetyl-alpha-D-glucosamine(2-) ⇌ acyl carrier protein + UDP-3-O-(3-hydroxytetradecanoyl)-N-acetylglucosamine in the cytosol. UDP-N-acetylglucosamine acyltransferase (EC 2.3.1.129), encoded by WP_000565967.1 or EC970246_RS06285. MetaNetX MNXR38095.
- Phosphoenolpyruvate + UDP-N-acetyl-alpha-D-glucosamine(2-) ⇌ phosphate + UDP-N-acetyl-3-O-(1-carboxyvinyl)-D-glucosamine in the cytosol. UDP-N-acetylglucosamine 1-carboxyvinyltransferase (EC 2.5.1.7), encoded by WP_000357259.1 or EC970246_RS13040. MetaNetX MNXR55980.
- N-acetyl-D-glucosamine 6-phosphate(2-) + H2O → Acetate + D-Glucosamine 6-phosphate in the cytosol. N-Acetylglucosamine-6-Phosphate Deacetylase (EC 3.5.1.25), encoded by WP_000271168.1 or EC970246_RS00615 or WP_001364893.1. Rhea 22939; KEGG R02059; MetaNetX MNXR95528.
- D-Glucosamine 6-phosphate + H2O → D-Fructose 6-phosphate + Ammonium in the cytosol. Glucosamine-6-Phosphate Deaminase (EC 3.5.99.6), encoded by EC970246_RS00620 or WP_001237072.1 or WP_000766900.1. Rhea 12175; KEGG R00765; MetaNetX MNXR99905.
- D-Fructose 6-phosphate + L-glutamine → D-Glucosamine 6-phosphate + L-glutamate in the cytosol. Glutamine-Fructose-6-Phosphate Transaminase (EC 2.6.1.16), encoded by 869670.4.3662.peg. MetaNetX MNXR100107.
- UDP-glucosamine ⇌ UDP-galactosamine in the cytosol. UDPglucosamine 4-epimerase, encoded by EC970246_RS05405 or EC970246_RS00995 or WP_001265443.1.
- ATP + D-Glucosamine → ADP + D-Glucosamine 6-phosphate + H+ in the cytosol. Hexokinase (D-Glucosamine:ATP) (EC 2.7.1.1, 2.7.1.8), encoded by WP_001208152.1 or EC970246_RS18860. Rhea 10951; KEGG R01961; MetaNetX MNXR100613.

Genes: WP_000816471.1, EC970246_RS07225, WP_000224714.1, EC970246_RS12895, WP_000271168.1, EC970246_RS00615, WP_001364893.1, EC970246_RS12905, WP_001365004.1, EC970246_RS12910, WP_000209006.1, WP_001307855.1, EC970246_RS05405, EC970246_RS00995, WP_001265443.1, EC970246_RS00620, WP_001237072.1, WP_000766900.1, 869670.4.3662.peg, WP_001208152.1, EC970246_RS18860, EC970246_RS09045, WP_000006625.1, EC970246_RS09050, WP_000866675.1, WP_000565967.1, EC970246_RS06285, WP_000357259.1, EC970246_RS13040, 869670.4.3663_5_4.peg